One subsystem of 585528.19 (emmamglass/bacterialvaginosis_interactions), a genome-scale metabolic model of Gardnerella vaginalis ATCC 14018 = JCM 11026: 10 reactions and 11 genes.
The model file names no subsystems; reactions are grouped by the subsystem or pathway that their identifiers have in BiGG, VMH, KEGG or MetaCyc, so a group may be only a fragment of its pathway.
The model names genes by KEGG entries, such as gvg:HMPREF0421_20507. These are probably homologs, not this organism's own genes.

reaction | equation | compartment | EC | gene rule | PMID
ATP:L-homoserine O-phosphotransferase | L-Homoserine + ATP -> O-Phospho-L-homoserine + ADP + H+ | cytosol | 2.7.1.39 | gvg:HMPREF0421_20507 or gvg:HMPREF0421_20316 | -
O-Phospho-L-homoserine phospho-lyase (adding water) | H2O + O-Phospho-L-homoserine -> L-Threonine + Phosphate | cytosol | 4.2.3.1, 4.2.99.2 | gvg:HMPREF0421_20865 | -
Aspartate Kinase | ATP + L-Aspartate <-> 4-Phospho-L-aspartate + ADP | cytosol | 2.7.2.4 | blo:BL0493 or gvg:HMPREF0421_20042 | -
Aspartate-Semialdehyde Dehydrogenase | NADPH + H+ + 4-Phospho-L-aspartate <-> NADP + Phosphate + L-Aspartate4-semialdehyde | cytosol | 1.2.1.11 | kci:CKCE_0405 or gvg:HMPREF0421_20040 | -
Homoserine Dehydrogenase | NAD + L-Homoserine <-> L-Aspartate4-semialdehyde + NADH + H+ | cytosol | 1.1.1.3 | gvg:HMPREF0421_20315 | -
Homoserine Dehydrogenase | NADP + L-Homoserine <-> NADPH + H+ + L-Aspartate4-semialdehyde | cytosol | 1.1.1.3 | gvg:HMPREF0421_20315 | -
Creatine amidinohydrolase | Creatine + H2O -> Urea + Sarcosine | cytosol | 3.5.3.3 | bph:Bphy_6284 | -
L-O-Phosphoserine phosphohydrolase | phosphoserine + H2O -> Phosphate + L-Serine | cytosol | 3.1.3.3 | gvg:HMPREF0421_20795 | -
L-Serine Ammonia-Lyase | L-Serine -> NH3 + Pyruvate | cytosol | 4.2.1.13, 4.3.1.17, 4.3.1.19 | gvg:HMPREF0421_20456 | -
L-Serine Hydro-Lyase [Adding 1-C-(Indol-3-Yl)Glycerol 3-Phosphate; L-Tryptophan And Glyceraldehyde-3-Phosphate-Forming] | Indoleglycerol phosphate + L-Serine <-> H2O + L-Tryptophan + Glyceraldehyde3-phosphate | cytosol | 4.2.1.20 | - | -

Genes: gvg:HMPREF0421_20507, gvg:HMPREF0421_20316, blo:BL0493, gvg:HMPREF0421_20042, bph:Bphy_6284, gvg:HMPREF0421_20315, kci:CKCE_0405, gvg:HMPREF0421_20040, gvg:HMPREF0421_20865, gvg:HMPREF0421_20456, gvg:HMPREF0421_20795

Subsystem: Glycine, serine and threonine metabolism